One carbon pool by folate in Lachnospiraceae bacterium 5_1_57FAA
Subsystem of 658085.0 (lanl/friendlyNets), a genome-scale metabolic model of Lachnospiraceae bacterium 5_1_57FAA. It holds 10 reactions and 10 genes.
The model file names no subsystems; reactions are grouped by the subsystem or pathway that their identifiers have in BiGG, VMH, KEGG or MetaCyc, so a group may be only a fragment of its pathway.

- NADP + 5-Methyltetrahydrofolate <=> NADPH + 5-10-Methylenetetrahydrofolate + H+ in the cytosol. 5-methyltetrahydrofolate:NADP+ oxidoreductase (EC 1.5.1.20), encoded by EGN35941.1 or EGN30631.1.
- NADP + 5-10-Methylenetetrahydrofolate <=> 5-10-Methenyltetrahydrofolate + NADPH in the cytosol. 5,10-methylenetetrahydrofolate:NADP+ oxidoreductase (EC 1.5.1.5), encoded by EGN34559.1.
- H2O + 5-10-Methenyltetrahydrofolate <=> H+ + 10-Formyltetrahydrofolate in the cytosol. 5,10-Methenyltetrahydrofolate 5-hydrolase(decyclizing) (EC 3.5.4.9), encoded by EGN34559.1.
- NH3 + 5-10-Methenyltetrahydrofolate => 5-Formiminotetrahydrofolate + 2 H+ in the cytosol. 5-Formiminotetrahydrofolate ammonia-lyase (cyclizing) (EC 4.3.1.4), encoded by EGN34560.1.
- N-Formyl-GAR + 2 H+ + Tetrahydrofolate <=> GAR + H2O + 5-10-Methenyltetrahydrofolate in the cytosol. rxn03005 (EC 2.1.2.2), encoded by EGN39257.1.
- H2O + 5-10-Methenyltetrahydrofolate <=> H+ + 5-Formyltetrahydrofolate in the cytosol. S-Aminomethyldihydrolipoylprotein:(6S)-tetrahydrofolate aminomethyltransferase (ammonia-forming) (EC 2.1.2.10), encoded by EGN39726.1.
- 5-Formyltetrahydrofolate + ATP => ADP + Phosphate + 5-10-Methenyltetrahydrofolate in the cytosol. 5-Formyltetrahydrofolate cyclo-ligase (ADP-forming) (EC 6.3.3.2), encoded by EGN30316.1.
- ATP + Formate + Tetrahydrofolate => ADP + Phosphate + 10-Formyltetrahydrofolate in the cytosol. Formate:tetrahydrofolate ligase (ADP-forming) (EC 6.3.4.3), encoded by EGN30334.1.
- NADP + Tetrahydrofolate <=> NADPH + H+ + Dihydrofolate in the cytosol. 5,6,7,8-Tetrahydrofolate:NADP+ oxidoreductase (EC 1.5.1.3), encoded by EGN38791.1 or EGN39668.1.
- Dihydrofolate + NADP <=> Folate + NADPH + H+ in the cytosol. Dihydrofolate:NADP+ oxidoreductase (EC 1.5.1.3), encoded by EGN38791.1 or EGN39668.1.

Genes: EGN35941.1, EGN30631.1, EGN34559.1, EGN34560.1, EGN30316.1, EGN30334.1, EGN39257.1, EGN39726.1, EGN38791.1, EGN39668.1